Pathway: Carbon metabolism - Leisingera sp. M523
KEGG pathway leim01200
Organism: Leisingera sp. M523 (Prokaryotes > Bacteria > Alphaproteobacteria > Leisingera)
Projected from a reference pathway through KEGG orthologs, so not all of it need apply to this organism.
Class: Pathway map

Carbon metabolism is the most basic aspect of life. This map presents an overall view of central carbon metabolism, where the number of carbons is shown for each compound denoted by a circle, excluding a cofactor (CoA, CoM, THF, or THMPT) that is replaced by an asterisk. The map contains carbon utilization pathways of glycolysis (map00010), pentose phosphate pathway (map00030), and citrate cycle (map00020), and six known carbon fixation pathways (map00710 and map00720) as well as some pathways of methane metabolism (map00680). The six carbon fixation pathways are: (1) reductive pentose phosphate cycle (Calvin cycle) in plants and cyanobacteria that perform oxygenic photosynthesis, (2) reductive citrate cycle in photosynthetic green sulfur bacteria and some chemolithoautotrophs, (3) 3-hydroxypropionate bi-cycle in photosynthetic green nonsulfur bacteria, two variants of 4-hydroxybutyrate pathways in Crenarchaeota called (4) hydroxypropionate-hydroxybutyrate cycle and (5) dicarboxylate-hydroxybutyrate cycle, and (6) reductive acetyl-CoA pathway in methanogenic bacteria.

## Ethylmalonyl pathway (module M00373, complete in this genome)
1) Acetyl-CoA <=> Acetoacetyl-CoA. 2 Acetyl-CoA <=> CoA + Acetoacetyl-CoA (R00238, EC 2.3.1.9). Catalysed by acetyl-CoA C-acetyltransferase: K3557_10005, K3557_14425, K3557_17915, K3557_19750.
2) Acetoacetyl-CoA <=> (R)-3-Hydroxybutanoyl-CoA. (R)-3-Hydroxybutanoyl-CoA + NADP+ <=> Acetoacetyl-CoA + NADPH + H+ (R01977, EC 1.1.1.36). Catalysed by acetoacetyl-CoA reductase: phbB (K3557_14430).
3) (R)-3-Hydroxybutanoyl-CoA <=> Crotonoyl-CoA. (R)-3-Hydroxybutanoyl-CoA <=> Crotonoyl-CoA + H2O (R03027, EC 4.2.1.55). Catalysed by 3-hydroxybutyryl-CoA dehydratase: K3557_04045.
4) Crotonoyl-CoA => (2S)-Ethylmalonyl-CoA. (2S)-Ethylmalonyl-CoA + NADP+ <=> Crotonoyl-CoA + CO2 + NADPH + H+ (R09291, EC 1.3.1.85). Catalysed by crotonyl-CoA carboxylase/reductase: ccrA (K3557_14140).
5) (2S)-Ethylmalonyl-CoA <=> (2R)-Ethylmalonyl-CoA (R09979, EC 5.1.99.1). Catalysed by methylmalonyl-CoA/ethylmalonyl-CoA epimerase: mce (K3557_04360).
6) (2R)-Ethylmalonyl-CoA <=> (2S)-Methylsuccinyl-CoA (R09292, EC 5.4.99.63). Catalysed by ethylmalonyl-CoA mutase: K3557_14155.
7) (2S)-Methylsuccinyl-CoA => 2-Methylfumaryl-CoA. (2S)-Methylsuccinyl-CoA + Electron-transferring flavoprotein <=> 2-Methylfumaryl-CoA + Reduced electron-transferring flavoprotein (R09293, EC 1.3.8.12). Catalysed by (2S)-methylsuccinyl-CoA dehydrogenase: K3557_16980.
8) 2-Methylfumaryl-CoA <=> L-erythro-3-Methylmalyl-CoA. L-erythro-3-Methylmalyl-CoA <=> 2-Methylfumaryl-CoA + H2O (R05076, EC 4.2.1.148). Catalysed by 2-methylfumaryl-CoA hydratase: K3557_14260.
9) L-erythro-3-Methylmalyl-CoA <=> Propanoyl-CoA + Glyoxylate. Propanoyl-CoA + Glyoxylate <=> L-erythro-3-Methylmalyl-CoA (R00934, EC 4.1.3.24). Catalysed by malyl-CoA/(S)-citramalyl-CoA lyase: K3557_01895.
10) Glyoxylate <=> L-Malyl-CoA. L-Malyl-CoA <=> Acetyl-CoA + Glyoxylate (R00473, EC 4.1.3.24). Catalysed by malyl-CoA/(S)-citramalyl-CoA lyase: K3557_01895.
11) L-Malyl-CoA => (S)-Malate. L-Malyl-CoA + H2O <=> (S)-Malate + CoA (R10612, EC 3.1.2.30). Catalysed by (3S)-malyl-CoA thioesterase: K3557_14275.
12) From the product of step 9: Propanoyl-CoA => (S)-Methylmalonyl-CoA. ATP + Propanoyl-CoA + HCO3- <=> ADP + Orthophosphate + (S)-Methylmalonyl-CoA (R01859, EC 6.4.1.3). Catalysed by propionyl-CoA carboxylase alpha subunit: K3557_05490; propionyl-CoA carboxylase beta subunit: K3557_05450.
13) (S)-Methylmalonyl-CoA => (R)-Methylmalonyl-CoA. (R)-Methylmalonyl-CoA <=> (S)-Methylmalonyl-CoA (R02765, EC 5.1.99.1). Catalysed by methylmalonyl-CoA/ethylmalonyl-CoA epimerase: mce.
14) (R)-Methylmalonyl-CoA <=> Succinyl-CoA (R00833, EC 5.4.99.2). Catalysed by methylmalonyl-CoA mutase: scpA (K3557_05510).

## Citrate cycle (TCA cycle, Krebs cycle) (module M00009, complete in this genome)
1) Acetyl-CoA + Oxaloacetate <=> Citrate. Citrate + CoA <=> Acetyl-CoA + H2O + Oxaloacetate (R00351, EC 2.3.3.1). Catalysed by citrate synthase: K3557_08190.
2) Citrate => Isocitrate. Citrate <=> cis-Aconitate + H2O (R01325, EC 4.2.1.3). Catalysed by aconitate hydratase A / 2-methylisocitrate dehydratase: acnA (K3557_07505). Then: Isocitrate <=> cis-Aconitate + H2O (R01900, EC 4.2.1.3). Catalysed by aconitate hydratase A / 2-methylisocitrate dehydratase: acnA. Alternatively: Citrate <=> Isocitrate (R01324, EC 4.2.1.3). Catalysed by aconitate hydratase A / 2-methylisocitrate dehydratase: acnA.
3) Isocitrate => 2-Oxoglutarate. Isocitrate + NADP+ <=> Oxalosuccinate + NADPH + H+ (R01899, EC 1.1.1.42). Catalysed by isocitrate dehydrogenase: K3557_13115. Then: Oxalosuccinate <=> 2-Oxoglutarate + CO2 (R00268, EC 1.1.1.42). Catalysed by isocitrate dehydrogenase: K3557_13115. Alternatively: Isocitrate + NADP+ <=> 2-Oxoglutarate + CO2 + NADPH + H+ (R00267, EC 1.1.1.42). Catalysed by isocitrate dehydrogenase: K3557_13115.
4) 2-Oxoglutarate + Enzyme N6-(lipoyl)lysine => [Dihydrolipoyllysine-residue succinyltransferase] S-succinyldihydrolipoyllysine. 2-Oxoglutarate + Thiamin diphosphate <=> 3-Carboxy-1-hydroxypropyl-ThPP + CO2 (R00621, EC 1.2.4.2). Catalysed by 2-oxoglutarate dehydrogenase E1 component: K3557_14320. Then: 3-Carboxy-1-hydroxypropyl-ThPP + Enzyme N6-(lipoyl)lysine <=> [Dihydrolipoyllysine-residue succinyltransferase] S-succinyldihydrolipoyllysine + Thiamin diphosphate (R03316, EC 1.2.4.2). Catalysed by 2-oxoglutarate dehydrogenase E1 component: K3557_14320. Alternatively: 2-Oxoglutarate + Enzyme N6-(lipoyl)lysine <=> [Dihydrolipoyllysine-residue succinyltransferase] S-succinyldihydrolipoyllysine + CO2 (R01700, EC 1.2.4.2). Catalysed by 2-oxoglutarate dehydrogenase E1 component: K3557_14320.
5) [Dihydrolipoyllysine-residue succinyltransferase] S-succinyldihydrolipoyllysine => Succinyl-CoA + Enzyme N6-(dihydrolipoyl)lysine. Succinyl-CoA + Enzyme N6-(dihydrolipoyl)lysine <=> CoA + [Dihydrolipoyllysine-residue succinyltransferase] S-succinyldihydrolipoyllysine (R02570, EC 2.3.1.61). Catalysed by 2-oxoglutarate dehydrogenase E2 component (dihydrolipoamide succinyltransferase): odhB (K3557_14325).
6) Enzyme N6-(dihydrolipoyl)lysine => Enzyme N6-(lipoyl)lysine. Enzyme N6-(dihydrolipoyl)lysine + NAD+ <=> Enzyme N6-(lipoyl)lysine + NADH + H+ (R07618, EC 1.8.1.4). Catalysed by dihydrolipoyl dehydrogenase: lpdA (K3557_02410), lpdA (K3557_07945), lpdA (K3557_14345).
7) Succinyl-CoA <=> Succinate. ATP + Succinate + CoA <=> ADP + Orthophosphate + Succinyl-CoA (R00405, EC 6.2.1.5). Catalysed by succinyl-CoA synthetase alpha subunit: sucD (K3557_14310); succinyl-CoA synthetase beta subunit: sucC (K3557_14295).
8) Succinate <=> Fumarate. Quinone + Succinate <=> Hydroquinone + Fumarate (R02164, EC 1.3.5.1). Catalysed by succinate dehydrogenase flavoprotein subunit: sdhA (K3557_14205); succinate dehydrogenase iron-sulfur subunit: K3557_14195; succinate dehydrogenase cytochrome b subunit: sdhC (K3557_14215); succinate dehydrogenase membrane anchor subunit: sdhD (K3557_14210).
9) Fumarate <=> (S)-Malate. (S)-Malate <=> Fumarate + H2O (R01082, EC 4.2.1.2). Catalysed by fumarate hydratase, class II: fumC (K3557_07125).
10) (S)-Malate <=> Oxaloacetate. (S)-Malate + NAD+ <=> Oxaloacetate + NADH + H+ (R00342, EC 1.1.1.37). Catalysed by malate dehydrogenase: mdh (K3557_14290).

## Glycolysis, core module involving three-carbon compounds (module M00002, complete in this genome)
1) Glycerone phosphate <=> D-Glyceraldehyde 3-phosphate. D-Glyceraldehyde 3-phosphate <=> Glycerone phosphate (R01015, EC 5.3.1.1). Catalysed by triosephosphate isomerase (TIM): tpiA (K3557_10940).
2) D-Glyceraldehyde 3-phosphate <=> 3-Phospho-D-glyceroyl phosphate. D-Glyceraldehyde 3-phosphate + Orthophosphate + NAD+ <=> 3-Phospho-D-glyceroyl phosphate + NADH + H+ (R01061, EC 1.2.1.12). Catalysed by glyceraldehyde 3-phosphate dehydrogenase (phosphorylating): K3557_02970, gap (K3557_08070), gap (K3557_13910).
3) 3-Phospho-D-glyceroyl phosphate <=> 3-Phospho-D-glycerate. ATP + 3-Phospho-D-glycerate <=> ADP + 3-Phospho-D-glyceroyl phosphate (R01512, EC 2.7.2.3). Catalysed by phosphoglycerate kinase: K3557_07870.
4) 3-Phospho-D-glycerate <=> 2-Phospho-D-glycerate. 2-Phospho-D-glycerate <=> 3-Phospho-D-glycerate (R01518, EC 5.4.2.12). Catalysed by 2,3-bisphosphoglycerate-independent phosphoglycerate mutase: gpmI (K3557_20075).
5) 2-Phospho-D-glycerate <=> Phosphoenolpyruvate. 2-Phospho-D-glycerate <=> Phosphoenolpyruvate + H2O (R00658, EC 4.2.1.11). Catalysed by enolase 1/2/3: eno (K3557_06360).
6) Phosphoenolpyruvate => Pyruvate. ATP + Pyruvate <=> ADP + Phosphoenolpyruvate (R00200, EC 2.7.1.40). Catalysed by pyruvate kinase: pyk (K3557_01940).

## Pentose phosphate pathway, non-oxidative phase, fructose-6P => ribose-5P (module M00007, complete in this genome)
1) D-Fructose 6-phosphate + D-Glyceraldehyde 3-phosphate <=> D-Erythrose 4-phosphate + D-Xylulose 5-phosphate (R01067, EC 2.2.1.1). Catalysed by transketolase: tkt (K3557_08085).
2) D-Erythrose 4-phosphate + D-Fructose 6-phosphate <=> Sedoheptulose 7-phosphate + D-Glyceraldehyde 3-phosphate. Sedoheptulose 7-phosphate + D-Glyceraldehyde 3-phosphate <=> D-Erythrose 4-phosphate + D-Fructose 6-phosphate (R08575, EC 2.2.1.2). Catalysed by transaldolase: fsa (K3557_03095).
3) Sedoheptulose 7-phosphate + D-Glyceraldehyde 3-phosphate <=> D-Ribose 5-phosphate + D-Xylulose 5-phosphate (R01641, EC 2.2.1.1). Catalysed by transketolase: tkt.
4) D-Xylulose 5-phosphate <=> D-Ribulose 5-phosphate. D-Ribulose 5-phosphate <=> D-Xylulose 5-phosphate (R01529, EC 5.1.3.1). Catalysed by ribulose-phosphate 3-epimerase: rpe (K3557_13945).
5) D-Ribulose 5-phosphate <=> D-Ribose 5-phosphate. D-Ribose 5-phosphate <=> D-Ribulose 5-phosphate (R01056, EC 5.3.1.6). Catalysed by ribose 5-phosphate isomerase A: rpiA (K3557_04785).

## Entner-Doudoroff pathway, glucose-6P => glyceraldehyde-3P + pyruvate (module M00008, complete in this genome)
1) beta-D-Glucose 6-phosphate => D-Glucono-1,5-lactone 6-phosphate. beta-D-Glucose 6-phosphate + NADP+ <=> D-Glucono-1,5-lactone 6-phosphate + NADPH + H+ (R02736, EC 1.1.1.363, 1.1.1.49). Catalysed by glucose-6-phosphate 1-dehydrogenase: zwf (K3557_08905), zwf (K3557_15730).
2) D-Glucono-1,5-lactone 6-phosphate => 6-Phospho-D-gluconate. D-Glucono-1,5-lactone 6-phosphate + H2O <=> 6-Phospho-D-gluconate (R02035, EC 3.1.1.31). Catalysed by 6-phosphogluconolactonase: pgl (K3557_08900).
3) 6-Phospho-D-gluconate => 2-Dehydro-3-deoxy-6-phospho-D-gluconate. 6-Phospho-D-gluconate <=> 2-Dehydro-3-deoxy-6-phospho-D-gluconate + H2O (R02036, EC 4.2.1.12). Catalysed by phosphogluconate dehydratase: edd (K3557_15735).
4) 2-Dehydro-3-deoxy-6-phospho-D-gluconate <=> D-Glyceraldehyde 3-phosphate + Pyruvate (R05605, EC 4.1.2.14). Catalysed by 2-dehydro-3-deoxyphosphogluconate aldolase / (4S)-4-hydroxy-2-oxoglutarate aldolase: eda (K3557_15740).

## Glycine cleavage system (module M00621, complete in this genome)
1) Glycine + Lipoylprotein <=> [Protein]-S8-aminomethyldihydrolipoyllysine + CO2 (R03425, EC 1.4.4.2). Catalysed by glycine cleavage system P protein (glycine dehydrogenase): gcvP (K3557_02380).
2) [Protein]-S8-aminomethyldihydrolipoyllysine + Tetrahydrofolate <=> Dihydrolipoylprotein + 5,10-Methylenetetrahydrofolate + Ammonia (R04125, EC 2.1.2.10). Catalysed by glycine cleavage system T protein (aminomethyltransferase): K3557_00505, gcvT (K3557_02390).
3) Dihydrolipoylprotein => Lipoylprotein. Dihydrolipoylprotein + NAD+ <=> Lipoylprotein + NADH + H+ (R03815, EC 1.8.1.4). Catalysed by dihydrolipoyl dehydrogenase: lpdA.
4) From the substrate of step 2: Glycine + Tetrahydrofolate => Ammonia + 5,10-Methylenetetrahydrofolate. Glycine + Tetrahydrofolate + NAD+ <=> 5,10-Methylenetetrahydrofolate + Ammonia + CO2 + NADH + H+ (R01221, EC 1.4.1.27). Catalysed by glycine cleavage system P protein (glycine dehydrogenase): gcvP; dihydrolipoyl dehydrogenase: lpdA; glycine cleavage system T protein (aminomethyltransferase): K3557_00505, gcvT; glycine cleavage system H protein: gcvH (K3557_02385), gcvH (K3557_02990).

## Serine biosynthesis, glycerate-3P => serine (module M00020, complete in this genome)
1) 3-Phospho-D-glycerate => 3-Phosphonooxypyruvate. 3-Phospho-D-glycerate + NAD+ <=> 3-Phosphonooxypyruvate + NADH + H+ (R01513, EC 1.1.1.95). Catalysed by D-3-phosphoglycerate dehydrogenase / 2-oxoglutarate reductase: serA (K3557_17955).
2) 3-Phosphonooxypyruvate => O-Phospho-L-serine. O-Phospho-L-serine + 2-Oxoglutarate <=> 3-Phosphonooxypyruvate + L-Glutamate (R04173, EC 2.6.1.52). Catalysed by phosphoserine aminotransferase: K3557_17960.
3) O-Phospho-L-serine => L-Serine. O-Phospho-L-serine + H2O <=> L-Serine + Orthophosphate (R00582, EC 3.1.3.3). Catalysed by phosphoserine phosphatase: serB (K3557_17965).

## Cysteine biosynthesis, serine => cysteine (module M00021, complete in this genome)
1) L-Serine => O-Acetyl-L-serine. L-Serine + Acetyl-CoA <=> O-Acetyl-L-serine + CoA (R00586, EC 2.3.1.30). Catalysed by serine O-acetyltransferase: cysE (K3557_07835).
2) O-Acetyl-L-serine + Hydrogen sulfide => L-Cysteine. O-Acetyl-L-serine + Hydrogen sulfide <=> L-Cysteine + Acetate (R00897, EC 2.5.1.47). Catalysed by cysteine synthase: K3557_00345, K3557_07205, cysK (K3557_07840).

## CAM (Crassulacean acid metabolism), light (module M00169, complete in this genome)
1) (S)-Malate <=> Pyruvate + CO2. (S)-Malate + NADP+ <=> Pyruvate + CO2 + NADPH + H+ (R00216, EC 1.1.1.40). Catalysed by malate dehydrogenase (oxaloacetate-decarboxylating)(NADP+): K3557_10075, K3557_18845.
2) Pyruvate => Phosphoenolpyruvate. ATP + Pyruvate + Orthophosphate <=> AMP + Phosphoenolpyruvate + Diphosphate (R00206, EC 2.7.9.1). Catalysed by pyruvate, orthophosphate dikinase: K3557_03490.

## 3-Hydroxypropionate bi-cycle (module M00376, partly present)
1) Acetyl-CoA => Malonyl-CoA. ATP + Acetyl-CoA + HCO3- <=> ADP + Orthophosphate + Malonyl-CoA (R00742, EC 6.4.1.2). Catalysed by acetyl-CoA carboxylase, biotin carboxylase subunit: accC (K3557_09720); acetyl-CoA carboxylase carboxyl transferase subunit alpha: K3557_01870; acetyl-CoA carboxylase carboxyl transferase subunit beta: accD (K3557_20120); acetyl-CoA carboxylase biotin carboxyl carrier protein: accB (K3557_09715).
2) Malonyl-CoA => 3-Oxopropanoate. Reaction R00740. No gene is listed for this step.
3) 3-Oxopropanoate => 3-Hydroxypropanoate. Reaction R09289. No gene is listed for this step.
4) 3-Hydroxypropanoate => 3-Hydroxypropionyl-CoA. Reaction R09286. No gene is listed for this step.
5) 3-Hydroxypropionyl-CoA => Propenoyl-CoA. 3-Hydroxypropionyl-CoA <=> Propenoyl-CoA + H2O (R03045, EC 4.2.1.17). Catalysed by 3-hydroxyacyl-CoA dehydrogenase / enoyl-CoA hydratase / 3-hydroxybutyryl-CoA epimerase: K3557_10015.
6) Propenoyl-CoA => Propanoyl-CoA. Reaction R00919. No gene is listed for this step.
7) Propanoyl-CoA => (S)-Methylmalonyl-CoA. Reaction R01859 (K3557_05490, K3557_05450), as in step 12 of module M00373.
8) (S)-Methylmalonyl-CoA => (R)-Methylmalonyl-CoA. Reaction R02765 (mce), as in step 13 of module M00373.
9) (R)-Methylmalonyl-CoA => Succinyl-CoA. Reaction R00833 (scpA), as in step 14 of module M00373.
10) Succinyl-CoA <=> Succinate. Reaction R00406. No gene is listed for this step.
11) Succinate <=> Fumarate. Reaction R02164 (sdhA, K3557_14195, sdhC, sdhD), as in step 8 of module M00009.
12) Fumarate <=> (S)-Malate. Reaction R01082 (fumC), as in step 9 of module M00009.
13) (S)-Malate <=> L-Malyl-CoA. Reaction R00406. No gene is listed for this step.
14) L-Malyl-CoA <=> Acetyl-CoA + Glyoxylate. Reaction R00473 (K3557_01895), as in step 10 of module M00373.
15) From the product of step 6: Propanoyl-CoA <=> L-erythro-3-Methylmalyl-CoA. Reaction R00934 (K3557_01895), as in step 9 of module M00373.
16) L-erythro-3-Methylmalyl-CoA <=> 2-Methylfumaryl-CoA. Reaction R05076 (K3557_14260), as in step 8 of module M00373.
17) 2-Methylfumaryl-CoA => 3-Methylfumaryl-CoA. Reaction R09283. No gene is listed for this step.
18) 3-Methylfumaryl-CoA => (3S)-Citramalyl-CoA. 3-Methylfumaryl-CoA + H2O <=> (3S)-Citramalyl-CoA (R09282, EC 4.2.1.153). Catalysed by 3-methylfumaryl-CoA hydratase: K3557_15845.
19) (3S)-Citramalyl-CoA <=> Acetyl-CoA + Pyruvate (R00237, EC 4.1.3.25). Catalysed by malyl-CoA/(S)-citramalyl-CoA lyase: K3557_01895.

## Reductive pentose phosphate cycle (Calvin cycle) (module M00165, partly present)
1) CO2 + D-Ribulose 1,5-bisphosphate => 3-Phospho-D-glycerate. Reaction R00024. No gene is listed for this step.
2) 3-Phospho-D-glycerate <=> 3-Phospho-D-glyceroyl phosphate. Reaction R01512 (K3557_07870), as in step 3 of module M00002.
3) 3-Phospho-D-glyceroyl phosphate <=> D-Glyceraldehyde 3-phosphate. Reaction R01061 (K3557_02970, gap), as in step 2 of module M00002.
4) D-Glyceraldehyde 3-phosphate <=> Glycerone phosphate. Reaction R01015 (tpiA), as in step 1 of module M00002.
5) D-Glyceraldehyde 3-phosphate + Glycerone phosphate <=> D-Fructose 1,6-bisphosphate. D-Fructose 1,6-bisphosphate <=> Glycerone phosphate + D-Glyceraldehyde 3-phosphate (R01068, EC 4.1.2.13). Catalysed by fructose-bisphosphate aldolase, class I: K3557_04700.
6) D-Fructose 1,6-bisphosphate => D-Fructose 6-phosphate. D-Fructose 1,6-bisphosphate + H2O <=> D-Fructose 6-phosphate + Orthophosphate (R00762, EC 3.1.3.11). Catalysed by fructose-1,6-bisphosphatase II / sedoheptulose-1,7-bisphosphatase: glpX (K3557_12500).
7) D-Fructose 6-phosphate + D-Glyceraldehyde 3-phosphate <=> D-Erythrose 4-phosphate + D-Xylulose 5-phosphate. Reaction R01067 (tkt), as in step 1 of module M00007.
8) D-Erythrose 4-phosphate + Glycerone phosphate => Sedoheptulose 1,7-bisphosphate. Sedoheptulose 1,7-bisphosphate <=> Glycerone phosphate + D-Erythrose 4-phosphate (R01829, EC 4.1.2.13). Catalysed by fructose-bisphosphate aldolase, class I: K3557_04700.
9) From the product of step 7: D-Erythrose 4-phosphate + D-Fructose 6-phosphate <=> Sedoheptulose 7-phosphate + D-Glyceraldehyde 3-phosphate. Reaction R08575 (fsa), as in step 2 of module M00007.
10) From the product of step 8: Sedoheptulose 1,7-bisphosphate => Sedoheptulose 7-phosphate. Sedoheptulose 1,7-bisphosphate + H2O <=> Sedoheptulose 7-phosphate + Orthophosphate (R01845, EC 3.1.3.11, 3.1.3.37). Catalysed by fructose-1,6-bisphosphatase II / sedoheptulose-1,7-bisphosphatase: glpX.
11) Sedoheptulose 7-phosphate + D-Glyceraldehyde 3-phosphate <=> D-Ribose 5-phosphate + D-Xylulose 5-phosphate. Reaction R01641 (tkt), as in step 3 of module M00007.
12) D-Ribose 5-phosphate <=> D-Ribulose 5-phosphate. Reaction R01056 (rpiA), as in step 5 of module M00007.
13) From the product of step 11: D-Xylulose 5-phosphate <=> D-Ribulose 5-phosphate. Reaction R01529 (rpe), as in step 4 of module M00007.
14) D-Ribulose 5-phosphate => D-Ribulose 1,5-bisphosphate. Reaction R01523. No gene is listed for this step.

## Pentose phosphate pathway (Pentose phosphate cycle) (module M00004, partly present)
1) beta-D-Glucose 6-phosphate => D-Glucono-1,5-lactone 6-phosphate. Reaction R02736 (zwf), as in step 1 of module M00008. Alternatively: beta-D-Glucose 6-phosphate + NAD+ <=> D-Glucono-1,5-lactone 6-phosphate + NADH + H+ (R10907, EC 1.1.1.363). Catalysed by glucose-6-phosphate 1-dehydrogenase: zwf.
2) D-Glucono-1,5-lactone 6-phosphate => 6-Phospho-D-gluconate. Reaction R02035 (pgl), as in step 2 of module M00008.
3) 6-Phospho-D-gluconate => D-Ribulose 5-phosphate. Reaction R01528 or R10221. No gene is listed for this step.
4) D-Ribulose 5-phosphate <=> D-Xylulose 5-phosphate. Reaction R01529 (rpe), as in step 4 of module M00007.
5) From the product of step 3: D-Ribulose 5-phosphate <=> D-Ribose 5-phosphate. Reaction R01056 (rpiA), as in step 5 of module M00007.
6) D-Ribose 5-phosphate + D-Xylulose 5-phosphate <=> Sedoheptulose 7-phosphate + D-Glyceraldehyde 3-phosphate. Reaction R01641 (tkt), as in step 3 of module M00007.
7) Sedoheptulose 7-phosphate + D-Glyceraldehyde 3-phosphate <=> D-Erythrose 4-phosphate + D-Fructose 6-phosphate. Reaction R08575 (fsa), as in step 2 of module M00007.
8) D-Erythrose 4-phosphate + D-Xylulose 5-phosphate <=> D-Fructose 6-phosphate + D-Glyceraldehyde 3-phosphate. Reaction R01067 (tkt), as in step 1 of module M00007.
9) D-Fructose 6-phosphate <=> alpha-D-Glucose 6-phosphate. alpha-D-Glucose 6-phosphate <=> D-Fructose 6-phosphate (R13199, EC 5.3.1.9). Catalysed by glucose-6-phosphate isomerase: pgi (K3557_08895).
10) alpha-D-Glucose 6-phosphate <=> beta-D-Glucose 6-phosphate (R02739, EC 5.3.1.9). Catalysed by glucose-6-phosphate isomerase: pgi.

## Photorespiration (module M00532, partly present)
1) D-Ribulose 1,5-bisphosphate => 2-Phosphoglycolate + 3-Phospho-D-glycerate. Reaction R03140. No gene is listed for this step.
2) 2-Phosphoglycolate => Glycolate. Reaction R01334. No gene is listed for this step.
3) Glycolate + Oxygen => Glyoxylate + Hydrogen peroxide. Reaction R00475. No gene is listed for this step.
4) Hydrogen peroxide => Oxygen. 2 Hydrogen peroxide <=> Oxygen + 2 H2O (R00009, EC 1.11.1.6). Catalysed by catalase: K3557_13410, K3557_13430.
5) From the product of step 3: Glyoxylate + L-Glutamate => 2-Oxoglutarate + Glycine. Glycine + 2-Oxoglutarate <=> Glyoxylate + L-Glutamate (R00372, EC 2.6.1.44). Catalysed by alanine-glyoxylate transaminase / serine-glyoxylate transaminase / serine-pyruvate transaminase: K3557_04665.
- Alternative to step 5: Glyoxylate => Glycine. L-Alanine + Glyoxylate <=> Pyruvate + Glycine (R00369, EC 2.6.1.44). Catalysed by alanine-glyoxylate transaminase / serine-glyoxylate transaminase / serine-pyruvate transaminase: K3557_04665.
6) Glycine => L-Serine. 5,10-Methylenetetrahydrofolate + Glycine + H2O <=> Tetrahydrofolate + L-Serine (R00945, EC 2.1.2.1). Catalysed by glycine hydroxymethyltransferase: K3557_10105.
7) L-Serine + Glyoxylate <=> Hydroxypyruvate + Glycine (R00588, EC 2.6.1.45). Catalysed by alanine-glyoxylate transaminase / serine-glyoxylate transaminase / serine-pyruvate transaminase: K3557_04665.
8) Hydroxypyruvate => D-Glycerate. Reaction R01388 or R01392. No gene is listed for this step.
9) D-Glycerate => 3-Phospho-D-glycerate. Reaction R01514. No gene is listed for this step.
10) From the product of step 7: Glycine => Ammonia. Reaction R01221 (gcvP, lpdA, K3557_00505, gcvT, gcvH), as in step 4 of module M00621.

## Further reactions
- Crotonoyl-CoA <=> (S)-3-Hydroxybutanoyl-CoA. (S)-3-Hydroxybutanoyl-CoA <=> Crotonoyl-CoA + H2O (R03026, EC 4.2.1.150, 4.2.1.17). Catalysed by short-chain-enoyl-CoA hydratase: K3557_17895; 3-hydroxyacyl-CoA dehydrogenase / enoyl-CoA hydratase / 3-hydroxybutyryl-CoA epimerase: K3557_10015.
- (S)-3-Hydroxybutanoyl-CoA <=> Acetoacetyl-CoA. (S)-3-Hydroxybutanoyl-CoA + NAD+ <=> Acetoacetyl-CoA + NADH + H+ (R01975, EC 1.1.1.35). Catalysed by 3-hydroxyacyl-CoA dehydrogenase / enoyl-CoA hydratase / 3-hydroxybutyryl-CoA epimerase: K3557_10015; 3-hydroxyacyl-CoA dehydrogenase: K3557_00405, K3557_13950.
- Pyruvate => Oxaloacetate. ATP + Pyruvate + HCO3- <=> ADP + Orthophosphate + Oxaloacetate (R00344, EC 6.4.1.1). Catalysed by pyruvate carboxylase: K3557_11910.
- alpha-D-Glucose => alpha-D-Glucose 6-phosphate. ATP + alpha-D-Glucose <=> ADP + alpha-D-Glucose 6-phosphate (R01786, EC 2.7.1.2). Catalysed by glucokinase: K3557_02945.
- Acetyl phosphate <=> Acetyl-CoA. Acetyl-CoA + Orthophosphate <=> CoA + Acetyl phosphate (R00230, EC 2.3.1.8). Catalysed by phosphate acetyltransferase: pta (K3557_15790).
- Acetate => Acetyl-CoA. ATP + Acetate + CoA <=> AMP + Diphosphate + Acetyl-CoA (R00235, EC 6.2.1.1). Catalysed by acetyl-CoA synthetase: acs (K3557_09490), K3557_11460.
- Formate + Tetrahydrofolate => 10-Formyltetrahydrofolate. Tetrahydrofolate + Formate + ATP <=> ADP + Orthophosphate + 10-Formyltetrahydrofolate (R00943, EC 6.3.4.3). Catalysed by formate--tetrahydrofolate ligase: K3557_03205.
- 10-Formyltetrahydrofolate => 5,10-Methenyltetrahydrofolate. 5,10-Methenyltetrahydrofolate + H2O <=> 10-Formyltetrahydrofolate + H+ (R01655, EC 3.5.4.9). Catalysed by methylenetetrahydrofolate dehydrogenase (NADP+) / methenyltetrahydrofolate cyclohydrolase: folD (K3557_03215).
- 5,10-Methenyltetrahydrofolate => 5,10-Methylenetetrahydrofolate. 5,10-Methylenetetrahydrofolate + NADP+ <=> 5,10-Methenyltetrahydrofolate + NADPH (R01220, EC 1.5.1.5). Catalysed by methylenetetrahydrofolate dehydrogenase (NADP+) / methenyltetrahydrofolate cyclohydrolase: folD.
- 5,10-Methylenetetrahydrofolate => 5-Methyltetrahydrofolate. 5-Methyltetrahydrofolate + NAD+ <=> 5,10-Methylenetetrahydrofolate + NADH + H+ (R07168, EC 1.5.1.54). Catalysed by methylenetetrahydrofolate reductase (NADH): metF (K3557_06020), K3557_08395.
- 3-Oxopropanoate => Acetyl-CoA. 3-Oxopropanoate + CoA + NAD+ <=> Acetyl-CoA + CO2 + NADH + H+ (R00705, EC 1.2.1.18, 1.2.1.27). Catalysed by malonate-semialdehyde dehydrogenase (acetylating) / methylmalonate-semialdehyde dehydrogenase: K3557_08045.
- 3-Oxopropanoate => Acetyl-CoA. 3-Oxopropanoate + CoA + NADP+ <=> Acetyl-CoA + CO2 + NADPH + H+ (R00706, EC 1.2.1.18). Catalysed by malonate-semialdehyde dehydrogenase (acetylating) / methylmalonate-semialdehyde dehydrogenase: K3557_08045.
- Trimethylamine => 2-(Methylthio)ethanesulfonate. Trimethylamine + Coenzyme M <=> 2-(Methylthio)ethanesulfonate + Dimethylamine (R09124, EC 2.1.1.250). Catalysed by trimethylamine---corrinoid protein Co-methyltransferase: K3557_00840, K3557_02345, K3557_02430, K3557_08575, K3557_09195, K3557_12530.
- Oxaloacetate => Phosphoenolpyruvate. ATP + Oxaloacetate <=> ADP + Phosphoenolpyruvate + CO2 (R00341, EC 4.1.1.49). Catalysed by phosphoenolpyruvate carboxykinase (ATP): K3557_16955.
- D-Ribose 5-phosphate <=> 5-Phospho-alpha-D-ribose 1-diphosphate. ATP + D-Ribose 5-phosphate <=> AMP + 5-Phospho-alpha-D-ribose 1-diphosphate (R01049, EC 2.7.6.1). Catalysed by ribose-phosphate pyrophosphokinase: K3557_04000.
- 2-Oxoglutarate <=> L-Glutamate. L-Glutamate + NADP+ + H2O <=> 2-Oxoglutarate + Ammonia + NADPH + H+ (R00248, EC 1.4.1.3). Catalysed by glutamate dehydrogenase (NAD(P)+): K3557_12435.
- (Z)-But-2-ene-1,2,3-tricarboxylate <=> (2S,3R)-3-Hydroxybutane-1,2,3-tricarboxylate. (2S,3R)-3-Hydroxybutane-1,2,3-tricarboxylate <=> (Z)-But-2-ene-1,2,3-tricarboxylate + H2O (R04425, EC 4.2.1.99). Catalysed by aconitate hydratase A / 2-methylisocitrate dehydratase: acnA.
- (S)-Malate <=> Acetyl-CoA + Glyoxylate. (S)-Malate + CoA <=> Acetyl-CoA + H2O + Glyoxylate (R00472, EC 2.3.3.9). Catalysed by malate synthase: K3557_11680.
- Pyruvate => Acetyl-CoA. Pyruvate + CoA + NAD+ <=> Acetyl-CoA + CO2 + NADH + H+ (R00209, EC 1.2.1.104). Catalysed by pyruvate dehydrogenase E1 component subunit alpha: pdhA (K3557_07860); pyruvate dehydrogenase E1 component subunit beta: K3557_07850; dihydrolipoyl dehydrogenase: lpdA; pyruvate dehydrogenase E2 component (dihydrolipoyllysine-residue acetyltransferase): K3557_07845.
- (S)-3-Hydroxybutanoyl-CoA <=> Acetoacetyl-CoA. (S)-3-Hydroxybutanoyl-CoA + NADP+ <=> Acetoacetyl-CoA + NADPH + H+ (R01976, EC 1.1.1.157). Catalysed by 3-hydroxybutyryl-CoA dehydrogenase: K3557_16915.
- 2-Oxoglutarate => Succinyl-CoA. 2-Oxoglutarate + CoA + NAD+ <=> Succinyl-CoA + CO2 + NADH + H+ (R08549, EC 1.2.1.105). Catalysed by 2-oxoglutarate dehydrogenase E1 component: K3557_14320; dihydrolipoyl dehydrogenase: lpdA; 2-oxoglutarate dehydrogenase E2 component (dihydrolipoamide succinyltransferase): odhB.
- alpha-D-Glucose 6-phosphate <=> beta-D-Fructose 6-phosphate (R02740, EC 5.3.1.9). Catalysed by glucose-6-phosphate isomerase: pgi.
- L-Serine => Ammonia + Pyruvate. L-Serine <=> Pyruvate + Ammonia (R00220, EC 4.3.1.17, 4.3.1.19). Catalysed by L-serine dehydratase: K3557_04770; threonine dehydratase: eutB (K3557_02655), K3557_15445, K3557_18025, ilvA (K3557_18890).
- Formate => CO2. Formate + NAD+ <=> H+ + CO2 + NADH (R00519, EC 1.17.1.9). Catalysed by formate dehydrogenase major subunit: fdhF (K3557_00230); formate dehydrogenase beta subunit: K3557_00225.
- Dimethylamine => Methylamine. Dimethylamine + H2O + Electron-transferring flavoprotein <=> Methylamine + Formaldehyde + Reduced electron-transferring flavoprotein (R01588, EC 1.5.8.1). Catalysed by dimethylamine/trimethylamine dehydrogenase: K3557_00515, K3557_00560.
- Trimethylamine => Dimethylamine. Trimethylamine + H2O + Electron-transferring flavoprotein <=> Dimethylamine + Formaldehyde + Reduced electron-transferring flavoprotein (R02511, EC 1.5.8.2). Catalysed by dimethylamine/trimethylamine dehydrogenase: K3557_00515, K3557_00560.
- Formaldehyde => Formate. S-Formylglutathione + H2O <=> Formate + Glutathione (R00527, EC 3.1.2.12). Catalysed by S-formylglutathione hydrolase: fghA (K3557_20175).
- Formaldehyde => Formate. S-(Hydroxymethyl)glutathione + NAD+ <=> S-Formylglutathione + NADH + H+ (R06983, EC 1.1.1.284). Catalysed by S-(hydroxymethyl)glutathione dehydrogenase / alcohol dehydrogenase: K3557_02535.

## Modules complete in this genome
- Serine biosynthesis, glycerate-3P => serine (M00020)
- Cysteine biosynthesis, serine => cysteine (M00021)
- Citrate cycle, first carbon oxidation, oxaloacetate => 2-oxoglutarate (M00010)
- Citrate cycle, second carbon oxidation, 2-oxoglutarate => oxaloacetate (M00011)
- Glycolysis, core module involving three-carbon compounds (M00002)
- PRPP biosynthesis, ribose-5P => PRPP (M00005)
- Pentose phosphate pathway, non-oxidative phase, fructose-6P => ribose-5P (M00007)
- Entner-Doudoroff pathway, glucose-6P => glyceraldehyde-3P + pyruvate (M00008)
- Citrate cycle (TCA cycle, Krebs cycle) (M00009)
- Ethylmalonyl pathway (M00373)
- Propanoyl-CoA metabolism, propanoyl-CoA => succinyl-CoA (M00741)
- Glycine cleavage system (M00621)
- Pyruvate oxidation, pyruvate => acetyl-CoA (M00307)
- CAM (Crassulacean acid metabolism), light (M00169)
